Fatty acid metabolism - Nasibacterium caprae ZY210820
KEGG pathway ncap01212
Organism: Nasibacterium caprae ZY210820
Derived from the reference map by orthology, which does not show that the pathway is active here.
Only part of this genome's gene assignments is listed here.
Class: Pathway map

Reactions
  Acetyl-CoA => Malonyl-CoA. ATP + Acetyl-CoA + HCO3- <=> ADP + Orthophosphate + Malonyl-CoA (R00742, EC 6.4.1.2). Catalysed by acetyl-CoA carboxylase, biotin carboxylase subunit: accC (LU301_05170).
